output_orthofinder_from_HS (PaulineGHG/aucomana): adenosine ribonucleotides de novo biosynthesis
Organism: an organism or community that the file does not name
3 reactions and 3 genes.

1. adenylate kinase
   ATP + AMP <-> 2 ADP  (cytosol)
   Genes: ECIAI1_0477

2. adenylosuccinate synthetase
   GTP + L-aspartate + IMP -> 2 H+ + adenylo-succinate + phosphate + GDP  (cytosol)
   Genes: ECIAI1_4410

3. adenylosuccinate lyase
   adenylo-succinate <-> AMP + fumarate  (cytosol)
   Genes: ECIAI1_1169